fatty acid beta-oxidation II (peroxisome) in an organism or community that the file does not name
Subsystem of 1496.6006.PATRIC.KEGGprot.bhi (csbl/cdifficile_diet_interactions), a genome-scale metabolic model of an organism or community that the file does not name. It holds 3 reactions and 6 genes.
The model file names no subsystems; reactions are grouped by the subsystem or pathway that their identifiers have in BiGG, VMH, KEGG or MetaCyc, so a group may be only a fragment of its pathway.
The model names genes by KEGG entries, such as acac:EYQ97_00785. These are probably homologs, not this organism's own genes.

1. Acyl-Coa Oxidase, EC 1.3.3.6
   Hexanoyl-CoA + O2 -> (2E)-Hexenoyl-CoA + H2O2  (cytosol)
   Genes: acac:EYQ97_00785 or fnu:FN1424 or ctc:CTC_01387 or cdf:CD630_10540 or nth:Nther_1881 or psyt:DSAG12_01122

2. Acyl-Coa Oxidase, EC 1.3.3.6
   Myristoyl-CoA + O2 -> (2E)-Tetradecenoyl-CoA + H2O2  (cytosol)
   Genes: psyt:DSAG12_01122

3. Acyl-Coa Oxidase, EC 1.3.3.6
   O2 + Palmitoyl-CoA -> (2E)-Hexadecenoyl-CoA + H2O2  (cytosol)
   Genes: psyt:DSAG12_01122